Pathway: Metabolic pathways - Andrographis paniculata (part 9 of 12)
KEGG pathway apan01100
Organism: Andrographis paniculata (Eukaryotes > Plants > Eudicots > Acanthus family)
The steps and any description are KEGG's general ones. This genome's genes are matched to them by orthology.

Further reactions:
* (S)-3-Methyl-2-oxopentanoic acid <=> [Dihydrolipoyllysine-residue (2-methylpropanoyl)transferase] S-(2-methylbutanoyl)dihydrolipoyllysine. (S)-3-Methyl-2-oxopentanoic acid + Enzyme N6-(lipoyl)lysine <=> [Dihydrolipoyllysine-residue (2-methylpropanoyl)transferase] S-(2-methylbutanoyl)dihydrolipoyllysine + CO2 (R04225, EC 1.2.4.4). Catalysed by 2-oxoisovalerate dehydrogenase E1 component subunit alpha: 127248796, 127256862; 2-oxoisovalerate dehydrogenase E1 component subunit beta: 127252095.
* (S)-2-Methylbutanoyl-CoA <=> [Dihydrolipoyllysine-residue (2-methylpropanoyl)transferase] S-(2-methylbutanoyl)dihydrolipoyllysine. (S)-2-Methylbutanoyl-CoA + Enzyme N6-(dihydrolipoyl)lysine <=> CoA + [Dihydrolipoyllysine-residue (2-methylpropanoyl)transferase] S-(2-methylbutanoyl)dihydrolipoyllysine (R03174, EC 2.3.1.168). Catalysed by 2-oxoisovalerate dehydrogenase E2 component (dihydrolipoyl transacylase): 127249192.
* alpha-D-Glucose <=> D-Fructose (R00878, EC 5.3.1.5). Catalysed by xylose isomerase: 127264699.
* D-Fructose <=> D-Fructose 6-phosphate. ATP + D-Fructose <=> ADP + D-Fructose 6-phosphate (R00760, EC 2.7.1.1, 2.7.1.4). Catalysed by hexokinase: 127239231, 127243661, 127244089, 127251511, 127258681, 127260130; fructokinase: 127241729, 127244935, 127245099, 127250558, 127258553, 127260376.
* D-Fructose 1-phosphate <=> Glycerone phosphate. D-Fructose 1-phosphate <=> Glycerone phosphate + D-Glyceraldehyde (R02568, EC 4.1.2.13). Catalysed by fructose-bisphosphate aldolase, class I: 127242385, 127249507, 127250802, 127251692, 127260977, 127263463.
* alpha-D-Glucose <=> beta-D-Glucose (R01602, EC 5.1.3.3). Catalysed by aldose 1-epimerase: 127243446, 127243636, 127246147.
* beta-D-Glucose <=> beta-D-Glucose 6-phosphate. ATP + beta-D-Glucose <=> ADP + beta-D-Glucose 6-phosphate (R01600, EC 2.7.1.1). Catalysed by hexokinase: 127239231, 127243661, 127244089, 127251511, 127258681, 127260130.
* CTP <=> CMP. CTP + H2O <=> CMP + Diphosphate (R00515, EC 3.6.1.9). Catalysed by ectonucleotide pyrophosphatase/phosphodiesterase family member 1/3: 127264686, 127264784, 127265095, 127266342.
* CMP <=> Cytidine. CMP + H2O <=> Cytidine + Orthophosphate (R00511, EC 3.1.3.5, 3.1.3.91). Catalysed by 5'/3'-nucleotidase: 127250581, 127263206; 7-methylguanosine nucleotidase: 127259284.
* Cytidine <=> Uridine. Cytidine + H2O <=> Uridine + Ammonia (R01878, EC 3.5.4.5). Catalysed by cytidine deaminase: 127264916.
* Uridine <=> Uracil. Uridine + H2O <=> Uracil + D-Ribose (R01080, EC 3.2.2.3). Catalysed by uridine nucleosidase: 127242729, 127251791.
* Malonate <=> Malonyl-CoA. ATP + Malonate + CoA <=> AMP + Diphosphate + Malonyl-CoA (R12300, EC 6.2.1.76, 6.2.1.-). Catalysed by malonyl-CoA/methylmalonyl-CoA synthetase: 127254789, 127262974.
* Uracil <=> Pseudouridine 5'-phosphate. Uracil + D-Ribose 5-phosphate <=> Pseudouridine 5'-phosphate + H2O (R01055, EC 4.2.1.70). Catalysed by pseudouridylate synthase: 127258811.
* CMP <=> Cytidine. ATP + Cytidine <=> ADP + CMP (R00513, EC 2.7.1.48). Catalysed by uridine kinase: 127241732, 127247334, 127249506, 127254195, 127258177, 127260698, 127261787, 127263668.
* CMP <=> Cytidine. UTP + Cytidine <=> UDP + CMP (R00516). Catalysed by uridine kinase: 127241732, 127247334, 127249506, 127254195, 127258177, 127260698, 127261787, 127263668.
* CMP <=> Cytidine. GTP + Cytidine <=> GDP + CMP (R00517, EC 2.7.1.48). Catalysed by uridine kinase: 127241732, 127247334, 127249506, 127254195, 127258177, 127260698, 127261787, 127263668.
* CMP <=> Cytidine. dATP + Cytidine <=> dADP + CMP (R01548). Catalysed by uridine kinase: 127241732, 127247334, 127249506, 127254195, 127258177, 127260698, 127261787, 127263668.
* CMP <=> Cytidine. dGTP + Cytidine <=> dGDP + CMP (R02091). Catalysed by uridine kinase: 127241732, 127247334, 127249506, 127254195, 127258177, 127260698, 127261787, 127263668.
* CMP <=> Cytidine. dCTP + Cytidine <=> dCDP + CMP (R02371). Catalysed by uridine kinase: 127241732, 127247334, 127249506, 127254195, 127258177, 127260698, 127261787, 127263668.
* CMP <=> Cytidine. dUTP + Cytidine <=> dUDP + CMP (R02372). Catalysed by uridine kinase: 127241732, 127247334, 127249506, 127254195, 127258177, 127260698, 127261787, 127263668.
* CTP <=> CDP. CTP + H2O <=> CDP + Orthophosphate (R00569, EC 3.6.1.5). Catalysed by apyrase: 127261832; apyrase: 127259229.
* CDP <=> CMP. ATP + CMP <=> ADP + CDP (R00512, EC 2.7.4.14). Catalysed by UMP-CMP kinase: 127256043, 127264995.
* CDP <=> CMP. CDP + H2O <=> CMP + Orthophosphate (R00514, EC 3.6.1.5). Catalysed by apyrase: 127261832; apyrase: 127259229.
* dCTP <=> dCMP. dCTP + H2O <=> dCMP + Diphosphate (R01668, EC 3.6.1.12). Catalysed by dCTP diphosphatase: 127239385, 127253034.
* UTP <=> UDP. UTP + H2O <=> UDP + Orthophosphate (R00159, EC 3.6.1.5). Catalysed by apyrase: 127261832; apyrase: 127259229.
* dUDP <=> dUMP. ATP + dUMP <=> ADP + dUDP (R02098, EC 2.7.4.9). Catalysed by dTMP kinase: 127266703.
* dUMP <=> dCMP. dCMP + H2O <=> dUMP + Ammonia (R01663, EC 3.5.4.12). Catalysed by dCMP deaminase: 127241671.
* Cadaverine <=> 5-Aminopentanal. Cadaverine + H2O + Oxygen <=> 5-Aminopentanal + Ammonia + Hydrogen peroxide (R06740, EC 1.4.3.21). Catalysed by primary-amine oxidase: 127240372, 127240374, 127246084, 127246532, 127248627, 127249271, 127251223, 127255227.
* L-Pipecolate <=> Delta1-Piperideine-2-carboxylate. L-Pipecolate + NAD+ <=> Delta1-Piperideine-2-carboxylate + NADH + H+ (R02201, EC 1.5.1.1). Catalysed by 1-piperideine-2-carboxylate/1-pyrroline-2-carboxylate reductase [NAD(P)H]: 127244728.
* (S)-2,3,4,5-Tetrahydropyridine-2-carboxylate <=> L-Pipecolate. L-Pipecolate + Oxygen <=> (S)-2,3,4,5-Tetrahydropyridine-2-carboxylate + Hydrogen peroxide (R02204, EC 1.5.3.7). Catalysed by sarcosine oxidase / L-pipecolate oxidase: 127255876.
* L-Serine <=> D-Serine (R00589, EC 5.1.1.18). Catalysed by serine racemase: 127255527.
* L-Serine <=> 5,10-Methylenetetrahydromethanopterin. L-Serine + 5,6,7,8-Tetrahydromethanopterin <=> 5,10-Methylenetetrahydromethanopterin + Glycine + H2O (R09099, EC 2.1.2.1). Catalysed by glycine hydroxymethyltransferase: 127243527, 127248353, 127249197, 127260930, 127261064, 127262296.
* Chitin <=> N-Acetyl-D-glucosamine. Chitin + H2O <=> N-Acetyl-D-glucosamine + Chitin (R01206, EC 3.2.1.14). Catalysed by chitinase: 127239995, 127242250, 127242279, 127244937, 127252766, 127252909, 127252910, 127252946, 127252949, 127253007, 127253603, 127259998, 127261760, 127264065, 127264708.
* Chitin <=> Chitobiose. Chitin + H2O <=> Chitobiose + Chitin (R02334, EC 3.2.1.14). Catalysed by chitinase: 127239995, 127242250, 127242279, 127244937, 127252766, 127252909, 127252910, 127252946, 127252949, 127253007, 127253603, 127259998, 127261760, 127264065, 127264708.
* Chitobiose <=> N-Acetyl-D-glucosamine. Chitobiose + H2O <=> 2 N-Acetyl-D-glucosamine (R00022, EC 3.2.1.52). Catalysed by hexosaminidase: 127257759, 127259949, 127260189.
* Uroporphyrinogen I <=> Coproporphyrinogen I. Uroporphyrinogen I <=> Coproporphyrinogen I + 4 CO2 (R04972, EC 4.1.1.37). Catalysed by uroporphyrinogen decarboxylase: 127245860, 127261092.
* Protoporphyrin <=> Magnesium protoporphyrin. ATP + Protoporphyrin + Magnesium cation + H2O <=> ADP + Orthophosphate + Magnesium protoporphyrin + 2 H+ (R03877, EC 6.6.1.1). Catalysed by magnesium chelatase subunit H: 127257904; magnesium chelatase subunit D: 127258843; magnesium chelatase subunit I: 127247250.
* Magnesium protoporphyrin <=> Magnesium protoporphyrin monomethyl ester. S-Adenosyl-L-methionine + Magnesium protoporphyrin <=> S-Adenosyl-L-homocysteine + Magnesium protoporphyrin monomethyl ester (R04237, EC 2.1.1.11). Catalysed by magnesium-protoporphyrin O-methyltransferase: 127240562.
* Links NADPH + Magnesium protoporphyrin monomethyl ester and NADP+ + Divinylprotochlorophyllide. Magnesium protoporphyrin monomethyl ester + 3 NADPH + 3 H+ + 3 Oxygen <=> Divinylprotochlorophyllide + 3 NADP+ + 5 H2O (R10068, EC 1.14.13.81). Catalysed by magnesium-protoporphyrin IX monomethyl ester (oxidative) cyclase: 127263647.
* Protochlorophyllide <=> Chlorophyllide. Chlorophyllide + NADP+ <=> Protochlorophyllide + NADPH + H+ (R03845, EC 1.3.1.33). Catalysed by protochlorophyllide reductase: 127254545, 127262084.
* Chlorophyllide <=> Chlorophyll a. Chlorophyll a + H2O <=> Chlorophyllide + Phytol (R05618, EC 3.1.1.14). Catalysed by chlorophyllase: 127247737, 127258669.
* Chlorophyllide <=> Chlorophyll a. Chlorophyllide + Phytyl diphosphate <=> Chlorophyll a + Diphosphate (R06284, EC 2.5.1.62). Catalysed by chlorophyll/bacteriochlorophyll a synthase: 127251788.
* Chlorophyllide <=> 7(1)-Hydroxychlorophyllide a. Chlorophyllide + Oxygen + NADPH + H+ <=> 7(1)-Hydroxychlorophyllide a + H2O + NADP+ (R08203, EC 1.14.13.122). Catalysed by chlorophyllide a oxygenase: 127257065, 127265247.
* 7(1)-Hydroxychlorophyllide a <=> Chlorophyllide b. 7(1)-Hydroxychlorophyllide a + Oxygen + NADPH + H+ <=> Chlorophyllide b + 2 H2O + NADP+ (R08204, EC 1.14.13.122). Catalysed by chlorophyllide a oxygenase: 127257065, 127265247.
* 7(1)-Hydroxychlorophyllide a <=> Chlorophyllide b. 7(1)-Hydroxychlorophyllide a + NAD+ <=> Chlorophyllide b + NADH + H+ (R08914, EC 1.1.1.294). Catalysed by chlorophyll(ide) b reductase: 127244838, 127252136.
* 7(1)-Hydroxychlorophyllide a <=> Chlorophyllide b. 7(1)-Hydroxychlorophyllide a + NADP+ <=> Chlorophyllide b + NADPH + H+ (R08915, EC 1.1.1.294). Catalysed by chlorophyll(ide) b reductase: 127244838, 127252136.
* Divinylprotochlorophyllide <=> Protochlorophyllide. Divinylprotochlorophyllide + NADPH + H+ <=> Protochlorophyllide + NADP+ (R06896, EC 1.3.1.75). Catalysed by divinyl chlorophyllide a 8-vinyl-reductase: 127249148.
* Heme <=> Heme O. Heme + H2O + trans,trans-Farnesyl diphosphate <=> Heme O + Diphosphate (R07411, EC 2.5.1.141). Catalysed by heme o synthase: 127263148.
* Heme O <=> Heme A. Heme O + H2O + 2 Acceptor <=> Heme A + 2 Reduced acceptor (R07412, EC 1.17.99.9). Catalysed by heme a synthase: 127259237.
* Heme <=> Biliverdin. Heme + 6 Reduced ferredoxin + 3 Oxygen + 6 H+ <=> Biliverdin + Fe2+ + CO + 6 Oxidized ferredoxin + 3 H2O (R11579, EC 1.14.15.20). Catalysed by heme oxygenase (biliverdin-producing, ferredoxin): 127263780, 127264042.
* L-Proline <=> 1-Pyrroline-2-carboxylate. L-Proline + NAD+ <=> 1-Pyrroline-2-carboxylate + NADH + H+ (R01246, EC 1.5.1.1). Catalysed by 1-piperideine-2-carboxylate/1-pyrroline-2-carboxylate reductase [NAD(P)H]: 127244728.
* L-Proline <=> 1-Pyrroline-2-carboxylate. L-Proline + NADP+ <=> 1-Pyrroline-2-carboxylate + NADPH + H+ (R01249, EC 1.5.1.1). Catalysed by 1-piperideine-2-carboxylate/1-pyrroline-2-carboxylate reductase [NAD(P)H]: 127244728.
* L-Proline <=> Hydroxyproline. L-Proline + 2-Oxoglutarate + Oxygen <=> Hydroxyproline + Succinate + CO2 (R01252, EC 1.14.11.2). Catalysed by prolyl 4-hydroxylase: 127240595, 127240685, 127242382, 127242434, 127242707, 127245766, 127248641, 127249338, 127254544, 127257961, 127257993, 127257994, 127264465, 127265216.
* Hydroxyproline <=> L-1-Pyrroline-3-hydroxy-5-carboxylate. Hydroxyproline + NAD+ <=> L-1-Pyrroline-3-hydroxy-5-carboxylate + NADH + H+ (R03291, EC 1.5.1.2). Catalysed by pyrroline-5-carboxylate reductase: 127252685.
* Hydroxyproline <=> L-1-Pyrroline-3-hydroxy-5-carboxylate. Hydroxyproline + NADP+ <=> L-1-Pyrroline-3-hydroxy-5-carboxylate + NADPH + H+ (R03293, EC 1.5.1.2). Catalysed by pyrroline-5-carboxylate reductase: 127252685.
* alpha-D-Ribose 1-phosphate <=> D-Ribose 5-phosphate (R01057, EC 5.4.2.2). Catalysed by phosphoglucomutase: 127245917, 127260998.
* UMP <=> UTP. UTP + H2O <=> UMP + Diphosphate (R00662, EC 3.6.1.9). Catalysed by ectonucleotide pyrophosphatase/phosphodiesterase family member 1/3: 127264686, 127264784, 127265095, 127266342.
* UMP <=> Uridine. UMP + H2O <=> Uridine + Orthophosphate (R00963, EC 3.1.3.5). Catalysed by 5'/3'-nucleotidase: 127250581, 127263206.
* UMP <=> Uracil. UMP + Diphosphate <=> Uracil + 5-Phospho-alpha-D-ribose 1-diphosphate (R00966, EC 2.4.2.9). Catalysed by uracil phosphoribosyltransferase: 127252084.
* UMP <=> Uridine. UTP + Uridine <=> UDP + UMP (R00967). Catalysed by uridine kinase: 127241732, 127247334, 127249506, 127254195, 127258177, 127260698, 127261787, 127263668.
* UMP <=> Uridine. GTP + Uridine <=> GDP + UMP (R00968, EC 2.7.1.48). Catalysed by uridine kinase: 127241732, 127247334, 127249506, 127254195, 127258177, 127260698, 127261787, 127263668.
* UMP <=> Uridine. ITP + Uridine <=> IDP + UMP (R00970). Catalysed by uridine kinase: 127241732, 127247334, 127249506, 127254195, 127258177, 127260698, 127261787, 127263668.
* UMP <=> Uridine. dGTP + Uridine <=> dGDP + UMP (R01880). Catalysed by uridine kinase: 127241732, 127247334, 127249506, 127254195, 127258177, 127260698, 127261787, 127263668.
* UMP <=> Uridine. dTTP + Uridine <=> dTDP + UMP (R02097). Catalysed by uridine kinase: 127241732, 127247334, 127249506, 127254195, 127258177, 127260698, 127261787, 127263668.
* UMP <=> Uridine. dCTP + Uridine <=> dCDP + UMP (R02327). Catalysed by uridine kinase: 127241732, 127247334, 127249506, 127254195, 127258177, 127260698, 127261787, 127263668.
* UMP <=> Uridine. dUTP + Uridine <=> dUDP + UMP (R02332). Catalysed by uridine kinase: 127241732, 127247334, 127249506, 127254195, 127258177, 127260698, 127261787, 127263668.
* Riboflavin <=> FMN. FMN + H2O <=> Riboflavin + Orthophosphate (R00548, EC 3.1.3.102, 3.1.3.2). Catalysed by tartrate-resistant acid phosphatase type 5: 127241023, 127243360, 127262849, 127262851; FMN hydrolase / 5-amino-6-(5-phospho-D-ribitylamino)uracil phosphatase: 127256445; riboflavin kinase / FMN hydrolase: 127247172, 127256044, 127263840.
* FAD <=> FMN. FAD + H2O <=> AMP + FMN (R00160, EC 3.6.1.18, 3.6.1.9). Catalysed by ectonucleotide pyrophosphatase/phosphodiesterase family member 1/3: 127264686, 127264784, 127265095, 127266342; ADP-ribose/FAD diphosphatase: 127257956.
* Thiamin diphosphate <=> Thiamin monophosphate. Thiamin diphosphate + H2O <=> Thiamin monophosphate + Orthophosphate (R00615, EC 3.6.1.15, 3.6.1.-). Catalysed by nucleoside-triphosphatase: 127257373; ribosome biogenesis GTPase / thiamine phosphate phosphatase: 127242426.
* Thiamin diphosphate <=> Thiamin triphosphate. Thiamin diphosphate + ADP <=> Thiamin triphosphate + AMP (R11319, EC 2.7.4.3). Catalysed by adenylate kinase: 127239664, 127241116, 127243930, 127244527, 127246474, 127258071, 127263397.
* 1-Phosphatidyl-D-myo-inositol <=> Inositol 1-phosphate. 1-Phosphatidyl-D-myo-inositol + H2O <=> Inositol 1-phosphate + 1,2-Diacyl-sn-glycerol (R03332, EC 3.1.4.3). Catalysed by phospholipase C: 127239865, 127245493, 127251714, 127253663, 127259178, 127262381.
* Inositol 1-phosphate <=> myo-Inositol. Inositol 1-phosphate + H2O <=> myo-Inositol + Orthophosphate (R01185, EC 3.1.3.25). Catalysed by myo-inositol-1(or 4)-monophosphatase: 127249938; inositol-phosphate phosphatase / L-galactose 1-phosphate phosphatase: 127249765, 127253438, 127263911; inositol-phosphate phosphatase / L-galactose 1-phosphate phosphatase / histidinol-phosphatase: 127258756.
* myo-Inositol + CDP-diacylglycerol <=> 1-Phosphatidyl-D-myo-inositol. CDP-diacylglycerol + myo-Inositol <=> CMP + 1-Phosphatidyl-D-myo-inositol (R01802, EC 2.7.8.11). Catalysed by CDP-diacylglycerol--inositol 3-phosphatidyltransferase: 127261291.
* 1-Phosphatidyl-D-myo-inositol <=> 1-Phosphatidyl-1D-myo-inositol 3-phosphate. ATP + 1-Phosphatidyl-D-myo-inositol <=> ADP + 1-Phosphatidyl-1D-myo-inositol 3-phosphate (R03362, EC 2.7.1.137). Catalysed by phosphatidylinositol 3-kinase: 127266013.
* 1-Phosphatidyl-D-myo-inositol <=> 1-Phosphatidyl-1D-myo-inositol 3-phosphate. 1-Phosphatidyl-1D-myo-inositol 3-phosphate + H2O <=> 1-Phosphatidyl-D-myo-inositol + Orthophosphate (R03363, EC 3.1.3.67). Catalysed by phosphatidylinositol-3,4,5-trisphosphate 3-phosphatase and dual-specificity protein phosphatase PTEN: 127242246, 127253609, 127257899.
* 1-Phosphatidyl-D-myo-inositol <=> 1-Phosphatidyl-1D-myo-inositol 4-phosphate. 1-Phosphatidyl-1D-myo-inositol 4-phosphate + H2O <=> 1-Phosphatidyl-D-myo-inositol + Orthophosphate (R11680, EC 3.1.3.-). Catalysed by phosphatidylinositol 4-phosphatase: 127242138, 127251828, 127258339.
* (GlcN)1 (Ino(acyl)-P)1 (Man)4 (EtN)1 (P)1 <=> (GlcN)1 (Ino(acyl)-P)1 (Man)4 (EtN)2 (P)2. Phosphatidylethanolamine + G00140 <=> 1,2-Diacyl-sn-glycerol + G00141 (R05923, EC 2.7.-.-). Catalysed by GPI ethanolamine phosphate transferase 2/3 subunit F: 127254242; GPI ethanolamine phosphate transferase 3 subunit O: 127248244.
* (GlcN)1 (Ino(acyl)-P)1 (Man)4 (EtN)2 (P)2 <=> (GlcN)1 (Ino(acyl)-P)1 (Man)4 (EtN)3 (P)3. Phosphatidylethanolamine + G00141 <=> 1,2-Diacyl-sn-glycerol + G00151 (R05924, EC 2.7.-.-). Catalysed by GPI ethanolamine phosphate transferase 2/3 subunit F: 127254242; ethanolamine phosphate transferase 2 subunit G: 127260252.
* Menaquinone <=> Menaquinol. Menaquinone + H+ + NADH <=> Menaquinol + NAD+ (R02964, EC 1.6.5.2). Catalysed by NAD(P)H dehydrogenase (quinone): 127244403, 127247559, 127248400, 127249604, 127254625.
* 2-Polyprenyl-6-methoxyphenol <=> 2-Polyprenyl-6-methoxy-1,4-benzoquinone. 2-Polyprenyl-6-methoxyphenol + Oxygen <=> 2-Polyprenyl-6-methoxy-1,4-benzoquinone + H2O (R08773, EC 1.14.13.-). Catalysed by 4-hydroxy-3-polyprenylbenzoate 5-hydroxylase / 2-methoxy-6-polyprenylphenol 4-hydroxylase: 127261752.
* 2-Polyprenyl-6-methoxy-1,4-benzoquinone <=> 2-Polyprenyl-3-methyl-6-methoxy-1,4-benzoquinone. 2-Polyprenyl-6-methoxy-1,4-benzoquinone + S-Adenosyl-L-methionine <=> 2-Polyprenyl-3-methyl-6-methoxy-1,4-benzoquinone + S-Adenosyl-L-homocysteine (R08774). Catalysed by 2-methoxy-6-polyprenyl-1,4-benzoquinol methylase: 127239736.
* L-Homocysteine <=> L-Methionine. S-Methyl-L-methionine + L-Homocysteine <=> 2 L-Methionine (R11063, EC 2.1.1.10). Catalysed by homocysteine S-methyltransferase: 127242950, 127249248, 127261777.
* UDP-N-acetylmuramoyl-L-alanyl-D-glutamyl-6-carboxy-L-lysyl-D-alanyl-D-alanine <=> Undecaprenyl-diphospho-N-acetylmuramoyl-L-alanyl-D-glutamyl-meso-2,6-diaminopimeloyl-D-alanyl-D-alanine. UDP-N-acetylmuramoyl-L-alanyl-D-glutamyl-6-carboxy-L-lysyl-D-alanyl-D-alanine + di-trans,poly-cis-Undecaprenyl phosphate <=> UMP + Undecaprenyl-diphospho-N-acetylmuramoyl-L-alanyl-D-glutamyl-meso-2,6-diaminopimeloyl-D-alanyl-D-alanine (R05630, EC 2.7.8.13). Catalysed by phospho-N-acetylmuramoyl-pentapeptide-transferase: 127249634, 127259620.
* UDP-glucose <=> D-Glucose 1-phosphate. UDP-glucose + H2O <=> UMP + D-Glucose 1-phosphate (R00287, EC 3.6.1.9). Catalysed by ectonucleotide pyrophosphatase/phosphodiesterase family member 1/3: 127264686, 127264784, 127265095, 127266342.
* Sucrose <=> D-Glucose + D-Fructose. Sucrose + H2O <=> D-Fructose + D-Glucose (R00801, EC 3.2.1.20, 3.2.1.26). Catalysed by alpha-glucosidase: 127248033; beta-fructofuranosidase: 127243562, 127245059, 127251369, 127252183, 127259984, 127263710, 127265064; beta-fructofuranosidase: 127241385, 127244060, 127250245, 127252589, 127260856, 127262166.
* alpha,alpha-Trehalose <=> D-Glucose. alpha,alpha-Trehalose + H2O <=> 2 D-Glucose (R00010, EC 3.2.1.28). Catalysed by alpha,alpha-trehalase: 127256026.
* UDP-glucose <=> Sucrose. UDP-glucose + D-Fructose <=> UDP + Sucrose (R00806, EC 2.4.1.13). Catalysed by sucrose synthase: 127241914, 127251466, 127255233, 127259108, 127264149, 127264733.
* UDP-glucose <=> alpha,alpha'-Trehalose 6-phosphate. UDP-glucose + alpha-D-Glucose 6-phosphate <=> UDP + alpha,alpha'-Trehalose 6-phosphate (R02737, EC 2.4.1.15). Catalysed by trehalose 6-phosphate synthase/phosphatase: 127245245, 127247256, 127247918, 127248657, 127254080, 127254155, 127260851, 127261024, 127261422, 127264898, 127265970, 127266128.
* alpha,alpha'-Trehalose 6-phosphate <=> alpha,alpha-Trehalose. alpha,alpha'-Trehalose 6-phosphate + H2O <=> alpha,alpha-Trehalose + Orthophosphate (R02778, EC 3.1.3.12). Catalysed by trehalose 6-phosphate phosphatase: 127240510, 127242420, 127246803, 127248227, 127248622, 127250674, 127256463, 127258512, 127259611, 127259708, 127260355; trehalose 6-phosphate synthase/phosphatase: 127245245, 127247256, 127247918, 127248657, 127254080, 127254155, 127260851, 127261024, 127261422, 127264898, 127265970, 127266128.
* Cellobiose <=> D-Glucose. Cellobiose + H2O <=> 2 D-Glucose (R00306, EC 3.2.1.21). Catalysed by beta-glucosidase: 127243078, 127245464, 127247527, 127248564, 127254872, 127255465, 127255550, 127255551, 127255801, 127260752, 127261008, 127261119; beta-glucosidase: 127239350, 127246750, 127251394, 127251928, 127253624, 127253631, 127266293; beta-glucosidase: 127240499, 127243315, 127254439, 127254506.
* Cellulose <=> Cellodextrin. Cellulose + H2O <=> Cellulose + Cellodextrin (R11307, EC 3.2.1.4). Catalysed by endoglucanase: 127241866, 127243243, 127243717, 127245055, 127245058, 127246826, 127252152, 127254318, 127255595, 127257168, 127258398, 127261992, 127262513, 127265427, 127265428, 127265429, 127265470, 127265503.
* Cellodextrin <=> Cellobiose. Cellodextrin + (n-2) H2O <=> (n-2) D-Glucose + Cellobiose (R02887, EC 3.2.1.21). Catalysed by beta-glucosidase: 127243078, 127245464, 127247527, 127248564, 127254872, 127255465, 127255550, 127255551, 127255801, 127260752, 127261008, 127261119; beta-glucosidase: 127239350, 127246750, 127251394, 127251928, 127253624, 127253631, 127266293; beta-glucosidase: 127240499, 127243315, 127254439, 127254506.
* Cellodextrin <=> Cellobiose (R11308, EC 3.2.1.4). Catalysed by endoglucanase: 127241866, 127243243, 127243717, 127245055, 127245058, 127246826, 127252152, 127254318, 127255595, 127257168, 127258398, 127261992, 127262513, 127265427, 127265428, 127265429, 127265470, 127265503.
* 1,3-beta-D-Glucan <=> D-Glucose. 1,3-beta-D-Glucan + H2O <=> D-Glucose + 1,3-beta-D-Glucan (R00308, EC 3.2.1.39). Catalysed by glucan endo-1,3-beta-glucosidase 1/2/3: 127242436, 127247660, 127260637; glucan endo-1,3-beta-glucosidase 4: 127246942, 127260325; glucan endo-1,3-beta-glucosidase 5/6: 127240690, 127255983, 127265621.
* beta-D-Glucoside <=> D-Glucose. beta-D-Glucoside + H2O <=> D-Glucose + ROH (R03527, EC 3.2.1.21). Catalysed by beta-glucosidase: 127243078, 127245464, 127247527, 127248564, 127254872, 127255465, 127255550, 127255551, 127255801, 127260752, 127261008, 127261119; beta-glucosidase: 127239350, 127246750, 127251394, 127251928, 127253624, 127253631, 127266293; beta-glucosidase: 127240499, 127243315, 127254439, 127254506.
* UDP-glucuronate <=> UDP-apiose. UDP-glucuronate <=> UDP-apiose + CO2 (R01386). Catalysed by UDP-apiose/xylose synthase: 127244385, 127253738.
* D-Glucuronolactone <=> D-Glucarate. D-Glucuronolactone + NAD+ + 2 H2O <=> D-Glucarate + NADH + H+ (R02957, EC 1.2.1.3). Catalysed by aldehyde dehydrogenase (NAD+): 127242822, 127246638, 127248543, 127248550, 127249101, 127255186, 127257148, 127259134, 127261724; aldehyde dehydrogenase family 7 member A1: 127240224.
* (GlcNAc)3 (LFuc)1 (Man)3 (Asn)1 <=> (GlcNAc)3 (LFuc)2 (Man)3. GDP-L-fucose + G10770 <=> GDP + G05477 (R11318, EC 2.4.1.214). Catalysed by glycoprotein 3-alpha-L-fucosyltransferase: 127262224.
* (GlcNAc)4 (Man)3 (Asn)1 <=> (GlcNAc)4 (Man)3 (Xyl)1 (Asn)1. UDP-D-xylose + G00015 <=> UDP + G00179 (R06016, EC 2.4.2.38). Catalysed by glycoprotein 2-beta-D-xylosyltransferase: 127253279.
* (GlcNAc)4 (Man)3 (Xyl)1 (Asn)1 <=> (GlcNAc)4 (LFuc)1 (Man)3 (Xyl)1 (Asn)1. GDP-L-fucose + G00179 <=> GDP + G13056 (R09318, EC 2.4.1.214). Catalysed by glycoprotein 3-alpha-L-fucosyltransferase: 127262224.
* Indole-3-acetaldehyde <=> Indole-3-acetate. Indole-3-acetaldehyde + NAD+ + H2O <=> Indole-3-acetate + NADH + H+ (R02678, EC 1.2.1.3). Catalysed by aldehyde dehydrogenase (NAD+): 127242822, 127246638, 127248543, 127248550, 127249101, 127255186, 127257148, 127259134, 127261724; aldehyde dehydrogenase family 7 member A1: 127240224.
* Indolepyruvate <=> Indole-3-acetate. Indolepyruvate + NADPH + H+ + Oxygen <=> Indole-3-acetate + NADP+ + H2O + CO2 (R10181, EC 1.14.13.168). Catalysed by indole-3-pyruvate monooxygenase: 127242846, 127242859, 127243554, 127246577, 127246956, 127249301, 127250420, 127250527, 127255385, 127256013, 127258687, 127259704, 127265412, 127265455.
* (Indol-3-yl)acetamide <=> Indole-3-acetate. (Indol-3-yl)acetamide + H2O <=> Indole-3-acetate + Ammonia (R03096, EC 3.5.1.4). Catalysed by amidase: 127244948, 127253297, 127261947.
* Indolylmethylthiohydroximate <=> Indolylmethyl-desulfoglucosinolate. Indolylmethylthiohydroximate + UDP-glucose <=> Indolylmethyl-desulfoglucosinolate + UDP (R08164, EC 2.4.1.195). Catalysed by N-hydroxythioamide S-beta-glucosyltransferase: 127245540, 127253537.
* L-Tryptophan <=> Indolepyruvate. L-Tryptophan + Pyruvate <=> Indolepyruvate + L-Alanine (R10180, EC 2.6.1.99). Catalysed by L-tryptophan---pyruvate aminotransferase: 127241180, 127241701, 127241702, 127246153, 127255147, 127262685.
* 3,4-Dihydroxy-L-phenylalanine <=> L-Tyrosine. Oxygen + 2 L-Tyrosine <=> 2 3,4-Dihydroxy-L-phenylalanine (R00031, EC 1.10.3.1). Catalysed by polyphenol oxidase: 127247107, 127247986, 127254497, 127265834, 127265835, 127266189.
* 3,4-Dihydroxy-L-phenylalanine <=> Dopaquinone. Oxygen + 2 3,4-Dihydroxy-L-phenylalanine <=> 2 Dopaquinone + 2 H2O (R00045, EC 1.10.3.1). Catalysed by polyphenol oxidase: 127247107, 127247986, 127254497, 127265834, 127265835, 127266189.
* 3-Hydroxyanthranilate <=> Cinnavalininate. 2 3-Hydroxyanthranilate + 4 Oxygen <=> Cinnavalininate + 2 Superoxide + 2 Hydrogen peroxide + 2 H+ (R02670, EC 1.11.1.6). Catalysed by catalase: 127248346, 127248349, 127256987.
* Nicotinate D-ribonucleotide <=> Nicotinate. Nicotinate D-ribonucleotide + Diphosphate + ADP + Orthophosphate <=> Nicotinate + 5-Phospho-alpha-D-ribose 1-diphosphate + ATP + H2O + H+ (R01724, EC 6.3.4.21). Catalysed by nicotinate phosphoribosyltransferase: 127240349, 127242169.
* Nicotinate <=> Nicotinamide. Nicotinamide + H2O <=> Nicotinate + Ammonia (R01268, EC 3.5.1.19). Catalysed by nicotinamidase: 127242413; nicotinamidase: 127240272.
* Nicotinate D-ribonucleotide <=> Deamino-NAD+. Deamino-NAD+ + H2O <=> AMP + Nicotinate D-ribonucleotide (R03004, EC 3.6.1.22, 3.6.1.9). Catalysed by ectonucleotide pyrophosphatase/phosphodiesterase family member 1/3: 127264686, 127264784, 127265095, 127266342; NAD+ diphosphatase: 127252202.
* Nicotinate D-ribonucleotide <=> Nicotinate D-ribonucleoside. Nicotinate D-ribonucleotide + H2O <=> Nicotinate D-ribonucleoside + Orthophosphate (R03346, EC 3.1.3.5, 3.1.3.-). Catalysed by 5'/3'-nucleotidase: 127250581, 127263206; pyrimidine and pyridine-specific 5'-nucleotidase: 127261721.
* Nicotinate D-ribonucleoside <=> Nicotinate. Nicotinate D-ribonucleoside + H2O <=> Nicotinate + D-Ribose (R10046, EC 3.2.2.3). Catalysed by uridine nucleosidase: 127242729, 127251791.
* NAD+ <=> NADP+. ATP + NAD+ <=> ADP + NADP+ (R00104, EC 2.7.1.23). Catalysed by NAD+ kinase: 127242965, 127246239, 127248130, 127257027, 127259247.
* NAD+ <=> Nicotinamide. NAD+ + Histone N6-acetyl-L-lysine + H2O <=> Nicotinamide + Histone-L-lysine + O-Acetyl-ADP-ribose + H+ (R10633, EC 2.3.1.286). Catalysed by NAD-dependent protein deacetylase/lipoamidase sirtuin 4: 127248667; NAD-dependent protein deacetylase sirtuin 6: 127247993.
* NAD+ <=> Nicotinamide. NAD+ + Protein N6-acetyl-L-lysine + H2O <=> Nicotinamide + Protein lysine + O-Acetyl-ADP-ribose + H+ (R10634, EC 2.3.1.286). Catalysed by NAD-dependent protein deacetylase/lipoamidase sirtuin 4: 127248667; NAD-dependent protein deacetylase sirtuin 6: 127247993.
* dGDP <=> dGTP. dGTP + Pyruvate <=> dGDP + Phosphoenolpyruvate (R01858, EC 2.7.1.40). Catalysed by pyruvate kinase: 127239538, 127241299, 127244951, 127249196, 127250265, 127250860, 127251755, 127253704, 127256227, 127257063, 127259223, 127259374, 127259616, 127259997.
* dGDP <=> dGMP. ATP + dGMP <=> ADP + dGDP (R02090, EC 2.7.4.8). Catalysed by guanylate kinase: 127250409, 127256782.
* dCDP <=> dCMP. ATP + dCMP <=> ADP + dCDP (R01665, EC 2.7.4.14). Catalysed by UMP-CMP kinase: 127256043, 127264995.
* dCDP <=> dCMP. dCDP + H2O <=> dCMP + Orthophosphate (R01667, EC 3.6.1.12). Catalysed by dCTP diphosphatase: 127239385, 127253034.
* Links Enzyme N6-(lipoyl)lysine + 4-Methyl-2-oxopentanoate and [Dihydrolipoyllysine-residue (2-methylpropanoyl)transferase] S-(3-methylbutanoyl)dihydrolipoyllysine. 4-Methyl-2-oxopentanoate + Enzyme N6-(lipoyl)lysine <=> [Dihydrolipoyllysine-residue (2-methylpropanoyl)transferase] S-(3-methylbutanoyl)dihydrolipoyllysine + CO2 (R01702, EC 1.2.4.4). Catalysed by 2-oxoisovalerate dehydrogenase E1 component subunit alpha: 127248796, 127256862; 2-oxoisovalerate dehydrogenase E1 component subunit beta: 127252095.
* (22S)-22-Hydroxycampest-4-en-3-one <=> Campest-4-en-3-one. Campest-4-en-3-one + Oxygen + [Reduced NADPH---hemoprotein reductase] <=> (22S)-22-Hydroxycampest-4-en-3-one + [Oxidized NADPH---hemoprotein reductase] + H2O (R07452, EC 1.14.14.178). Catalysed by steroid 22S-hydroxylase: 127248819; steroid 22S-hydroxylase: 127240119, 127258082.
* 22alpha-Hydroxy-5alpha-campestan-3-one <=> 5alpha-Campestan-3-one. 5alpha-Campestan-3-one + Oxygen + [Reduced NADPH---hemoprotein reductase] <=> 22alpha-Hydroxy-5alpha-campestan-3-one + [Oxidized NADPH---hemoprotein reductase] + H2O (R07453, EC 1.14.14.178). Catalysed by steroid 22S-hydroxylase: 127248819; steroid 22S-hydroxylase: 127240119, 127258082.
* 5alpha-Campestan-3-one <=> Campest-4-en-3-one. Campest-4-en-3-one + NADPH + H+ <=> 5alpha-Campestan-3-one + NADP+ (R07429, EC 1.3.1.22). Catalysed by steroid 5-alpha-reductase: 127252218.
* 6-Deoxoteasterone <=> 6-Deoxocathasterone. 6-Deoxocathasterone + Oxygen <=> 6-Deoxoteasterone + H2O (R07448, EC 1.14.-.-). Catalysed by 3-epi-6-deoxocathasterone 23-monooxygenase: 127244242; 3-epi-6-deoxocathasterone 23-monooxygenase: 127262812.
* 3-Dehydro-6-deoxoteasterone <=> 6-Deoxoteasterone. 6-Deoxoteasterone + [Reduced NADPH---hemoprotein reductase] + Oxygen <=> 3-Dehydro-6-deoxoteasterone + [Oxidized NADPH---hemoprotein reductase] + 2 H2O (R12965, EC 1.14.19.79). Catalysed by 3beta,22alpha-dihydroxysteroid 3-dehydrogenase: 127256502, 127259788.
* 1,4-beta-D-Mannan <=> D-Mannose. 1,4-beta-D-Mannan + (n-1) H2O <=> n D-Mannose (R01332, EC 3.2.1.78). Catalysed by mannan endo-1,4-beta-mannosidase: 127242353, 127246330, 127247021, 127247698, 127251416, 127254289, 127257222, 127257881, 127260224.
* GDP-mannose <=> GDP-L-gulose (R07672, EC 5.1.3.18). Catalysed by GDP-D-mannose 3', 5'-epimerase: 127250639, 127266620.
* GDP-L-gulose <=> GDP-L-galactose (R07673, EC 5.1.3.-). Catalysed by GDP-D-mannose 3', 5'-epimerase: 127250639, 127266620.
* Ascorbate <=> Dehydroascorbate. Oxygen + 2 Ascorbate <=> 2 Dehydroascorbate + 2 H2O (R00068, EC 1.10.3.3). Catalysed by L-ascorbate oxidase: 127243929, 127251639, 127253861, 127257736, 127259771.
* Ascorbate <=> Monodehydroascorbate. NAD+ + 2 Ascorbate <=> NADH + 2 Monodehydroascorbate + H+ (R00095, EC 1.6.5.4). Catalysed by monodehydroascorbate reductase (NADH): 127243400, 127250391, 127251078, 127251866.
* Ascorbate <=> Dehydroascorbate. Ascorbate + Hydrogen peroxide <=> Dehydroascorbate + 2 H2O (R00644, EC 1.11.1.11). Catalysed by L-ascorbate peroxidase: 127246642, 127252248, 127257077, 127257167, 127259800, 127262126, 127265435.
* Ascorbate <=> Dehydroascorbate. Dehydroascorbate + 2 Glutathione <=> Glutathione disulfide + Ascorbate (R01108, EC 1.8.5.1). Catalysed by glutathione dehydrogenase/transferase: 127241278, 127261988.
